Pathway: Bacterial secretion system - Dehalococcoides mccartyi GY50
KEGG pathway dmg03070
Organism: Dehalococcoides mccartyi GY50 (Prokaryotes > Bacteria > Chloroflexota > Dehalococcoides)
Genes are placed on KEGG's reference pathway by orthology. The organism may not use every step.
Class: Environmental Information Processing > Membrane transport

Gram-negative bacteria secrete a wide range of proteins whose functions include biogenesis of organelles, such as pilli and flagella, nutrient acquisition, virulence, and efflux of drugs and other toxins. Six distinct secretion systems have been shown to mediate protein export through the inner and outer membranes of Gram-negative bacteria. These pathways are highly conserved throughout the Gram-negative bacterial species. In Gram-positive bacteria, secreted proteins are commonly translocated across the single membrane by the Sec pathway or the two-arginine (Tat) pathway.

## Genes
pilB (GY50_1190): type IV pilus assembly protein PilB [K02454; EC 7.4.2.8]
secD (GY50_0261): preprotein translocase subunit SecD [K03072]
secF (GY50_0260): preprotein translocase subunit SecF [K03074]
secE (GY50_0877): preprotein translocase subunit SecE [K03073]
secG (GY50_1446): preprotein translocase subunit SecG [K03075]
secY (GY50_0420): preprotein translocase subunit SecY [K03076]
yajC (GY50_1222): preprotein translocase subunit YajC [K03210]
yidC (GY50_0926): preprotein translocase subunit YidC [K03217]
secA (GY50_0359): preprotein translocase subunit SecA [K03070; EC 7.4.2.8]
tatB (GY50_1494): sec-independent protein translocase TatB [K03116]
tatA_E (GY50_1495): sec-independent protein translocase TatA/TatE [K03116]
tatA_E (GY50_1496): sec-independent protein translocase TatA/TatE [K03116]
tatC (GY50_1493): sec-independent protein translocase TatC [K03118]
